# Cardiolipin Biosynthesis CL(i-15:0/a-17:0/i-17:0/i-17:0) (PW374900)

Organism: Homo sapiens
Category: Metabolic

## Reactions among these elements
1. Dihydroxyacetone phosphate + NADH => Glycerol 3-phosphate + NAD; catalyst: Glycerol-3-phosphate dehydrogenase [NAD(+)], cytoplasmic (GPD1)
2. Isopentadecanoyl-CoA + Glycerol 3-phosphate => Coenzyme A + LysoPA(i-15:0/0:0); catalyst: Glycerol-3-phosphate acyltransferase

## Proteins
Glycerol-3-phosphate dehydrogenase [NAD(+)], cytoplasmic (GPD1, P21695); 1-Acyl-sn-glycerol-3-phosphate acyltransferase epsilon (AGPAT5, Q9NUQ2); Phosphatidate cytidylyltransferase 2 (CDS2, O95674); CDP-diacylglycerol--glycerol-3-phosphate 3-phosphatidyltransferase, mitochondrial (PGS1, Q32NB8); Phosphatidylglycerophosphatase and protein-tyrosine phosphatase 1 (PTPMT1, Q8WUK0); Cardiolipin synthase (CRLS1, Q9UJA2); Glycerol-3-phosphate acyltransferase

## Genes in the diagram
GPAM

## Metabolites
Anteisoheptadecanoyl-CoA; CDP-DG(i-15:0/a-17:0); CDP-DG(i-17:0/i-17:0); Coenzyme A; Cytidine monophosphate; Cytidine triphosphate; Dihydroxyacetone phosphate; Glycerol 3-phosphate; Hydrogen Ion; Isopentadecanoyl-CoA; LysoPA(i-15:0/0:0); NAD; NADH; PG(16:0/16:0); Phosphate; Pyrophosphate; Water

## Description
Cardiolipin (CL) is an important component of the inner mitochondrial membrane where it constitutes about 20% of the total lipid composition. It is essential for the optimal function of numerous enzymes that are involved in mitochondrial energy metabolism (Wikipedia). Cardiolipin biosynthesis occurs mainly in the mitochondria, but there also exists an alternative synthesis route for CDP-diacylglycerol that takes place in the endoplasmic reticulum. This second route may supplement this pathway. All membrane-localized enzymes are coloured dark green in the image. First, dihydroxyacetone phosphate (or glycerone phosphate) from glycolysis is used by the cytosolic enzyme glycerol-3-phosphate dehydrogenase [NAD(+)] to synthesize sn-glycerol 3-phosphate. Second, the mitochondrial outer membrane enzyme glycerol-3-phosphate acyltransferase esterifies an acyl-group to the sn-1 position of sn-glycerol 3-phosphate to form 1-acyl-sn-glycerol 3-phosphate (lysophosphatidic acid or LPA). Third, the enzyme 1-acyl-sn-glycerol-3-phosphate acyltransferase converts LPA into phosphatidic acid (PA or 1,2-diacyl-sn-glycerol 3-phosphate) by esterifying an acyl-group to the sn-2 position of the glycerol backbone. PA is then transferred to the inner mitochondrial membrane to continue cardiolipin synthesis. Fourth, magnesium-dependent phosphatidate cytidylyltransferase catalyzes the conversion of PA into CDP-diacylglycerol. Fifth, CDP-diacylglycerol--glycerol-3-phosphate 3-phosphatidyltransferase synthesizes phosphatidylglycerophosphate (PGP). Sixth, phosphatidylglycerophosphatase and protein-tyrosine phosphatase dephosphorylates PGP to form phosphatidylglycerol (PG). Last, cardiolipin synthase catalyzes the synthesis of cardiolipin by transferring a phosphatidyl group from a second CDP-diacylglycerol to PG. It requires a divalent metal cation cofactor.

## References
PMID 16678169, PMID 21173190, PMID 22409430, PMID 16460752